A KEGG organism pathway
Organism: Sinocyclocheilus rhinocerous (Eukaryotes > Animals > Fishes > Cypriniformes) (part 9 of 15)
Genes are placed on KEGG's reference pathway by orthology. The organism may not use every step.

Further reactions:
3-Phospho-D-glyceroyl phosphate <=> 2,3-Bisphospho-D-glycerate (R01662, EC 5.4.2.4). Catalysed by bisphosphoglycerate/phosphoglycerate mutase: 107716700, 107753699.
2,3-Bisphospho-D-glycerate <=> 3-Phospho-D-glycerate. 2,3-Bisphospho-D-glycerate + Protein histidine <=> 3-Phospho-D-glycerate + Protein N(tau)-phospho-L-histidine (R01516, EC 5.4.2.11). Catalysed by bisphosphoglycerate/phosphoglycerate mutase: 107716700, 107753699.
2,3-Bisphospho-D-glycerate <=> 2-Phospho-D-glycerate. 2,3-Bisphospho-D-glycerate + H2O <=> 2-Phospho-D-glycerate + Orthophosphate (R09532, EC 3.1.3.80). Catalysed by multiple inositol-polyphosphate phosphatase / 2,3-bisphosphoglycerate 3-phosphatase: 107715961, 107753454, 107753455.
D-Ribulose 5-phosphate <=> D-Ribulose. ATP + D-Ribulose <=> ADP + D-Ribulose 5-phosphate (R01526, EC 2.7.1.47). Catalysed by D-ribulokinase: fggy (107722301).
GTP <=> GMP. GTP + H2O <=> GMP + Diphosphate (R00426, EC 3.6.1.9). Catalysed by ectonucleotide pyrophosphatase/phosphodiesterase family member 1/3: 107733306, 107745282, 107747745.
GMP <=> GDP. GDP + H2O <=> GMP + Orthophosphate (R00328, EC 3.6.1.5, 3.6.1.6). Catalysed by apyrase: 107707825, entpd8, 107721165, 107732432, 107751912, 107755533; ectonucleoside triphosphate diphosphohydrolase 5/6: 107717107, 107732262, 107733529, 107739256, entpd5b (107756050); soluble calcium-activated nucleotidase 1: 107717471, cant1a (107732154); ectonucleoside triphosphate diphosphohydrolase 4: 107710847, 107747713.
GDP <=> GTP. GTP + H2O <=> GDP + Orthophosphate (R00335, EC 3.6.1.5). Catalysed by apyrase: 107707825, entpd8, 107721165, 107732432, 107751912, 107755533.
Guanosine 3'-diphosphate 5'-triphosphate <=> Guanosine 3',5'-bis(diphosphate). Guanosine 3'-diphosphate 5'-triphosphate + H2O <=> Guanosine 3',5'-bis(diphosphate) + Orthophosphate (R03409, EC 3.6.1.11). Catalysed by exopolyphosphatase: 107705398, 107756020.
Guanosine 3',5'-bis(diphosphate) <=> GDP. Guanosine 3',5'-bis(diphosphate) + H2O <=> GDP + Diphosphate (R00336, EC 3.1.7.2). Catalysed by guanosine-3',5'-bis(diphosphate) 3'-pyrophosphohydrolase: 107730237, 107757611.
GDP <=> GTP. GTP + Pyruvate <=> GDP + Phosphoenolpyruvate (R00430, EC 2.7.1.40). Catalysed by pyruvate kinase: 107709388, pkma, pkmb, pklr.
GTP <=> 3',5'-Cyclic GMP. GTP <=> 3',5'-Cyclic GMP + Diphosphate (R00434, EC 4.6.1.1, 4.6.1.2). Catalysed by guanylate cyclase, other: 107715168, 107732462, 107741773; adenylate cyclase 1: 107708029, 107712833, 107721119, adcy1b (107722299); adenylate cyclase 2: 107711297, 107746972, 107751899, adcy2 (107754795); adenylate cyclase 3: 107708319; adenylate cyclase 4: 107720483, 107740771; adenylate cyclase 5: adcy5 (107714401), 107722865; adenylate cyclase 6: 107705664, adcy6b (107716189), 107723117, 107745452; adenylate cyclase 7: 107742778, 107750233; adenylate cyclase 8: 107721761, 107726739, 107733159, 107743294, 107749169; adenylate cyclase 9: 107715643, 107718568, 107742090, 107755348; guanylate cyclase soluble subunit alpha: 107706059, gucy1a1 (107714653), 107725744; guanylate cyclase soluble subunit beta: 107714654, 107744030, gucy1b2 (107751157), 107757623; heat-stable enterotoxin receptor: gucy2cb (107734164), 107734784, gucy2ca (107745524); guanylate cyclase 2D/E: 107734113; guanylate cyclase 2F: gc2 (107707923), 107711560, gucy2f (107714181), 107756577; atrial natriuretic peptide receptor 1: 107717786, 107731544, 107741766, 107754786; atrial natriuretic peptide receptor 2: 107715696, 107730344, 107746469; guanylate cyclase 2G: 107722192, 107755438.
3',5'-Cyclic GMP <=> GMP. 3',5'-Cyclic GMP + H2O <=> GMP (R01234, EC 3.1.4.17, 3.1.4.35). Catalysed by rod cGMP-specific 3',5'-cyclic phosphodiesterase subunit alpha: pde6a (107756707); cGMP-inhibited 3',5'-cyclic phosphodiesterase B: 107750617, 107754680; dual 3',5'-cyclic-AMP and -GMP phosphodiesterase 11: 107716907, 107725813, pde11al (107743218), 107744711; calcium/calmodulin-dependent 3',5'-cyclic nucleotide phosphodiesterase: 107712805, 107713666, 107716994, 107732053, 107755361, 107757825; rod cGMP-specific 3',5'-cyclic phosphodiesterase subunit beta: 107706500, 107708533; cone cGMP-specific 3',5'-cyclic phosphodiesterase subunit alpha': 107708882, pde6c (107743955); retinal rod rhodopsin-sensitive cGMP 3',5'-cyclic phosphodiesterase subunit delta: 107709174, pde6d (107730192); retinal rod rhodopsin-sensitive cGMP 3',5'-cyclic phosphodiesterase subunit gamma: 107705921, pde6ga (107718572), 107753242, pde6gb (107755456); retinal cone rhodopsin-sensitive cGMP 3',5'-cyclic phosphodiesterase subunit gamma: 107724721, 107733865, 107737993, pde6hb (107751601); high affinity cGMP-specific 3',5'-cyclic phosphodiesterase 9: pde9ac (107709113), 107712935, 107713699, 107714389, 107717273, 107741933, 107744331, pde9aa (107748891); cGMP-specific 3',5'-cyclic phosphodiesterase: pde5ab (107730120), 107732593; cGMP-dependent 3',5'-cyclic phosphodiesterase: pde2a (107729592); cAMP and cAMP-inhibited cGMP 3',5'-cyclic phosphodiesterase 10: 107717825, 107754764; cGMP-inhibited 3',5'-cyclic phosphodiesterase A: 107707962, 107729133.
Guanine <=> GMP. GMP + Diphosphate <=> Guanine + 5-Phospho-alpha-D-ribose 1-diphosphate (R01229, EC 2.4.2.8). Catalysed by hypoxanthine phosphoribosyltransferase: hprt1l (107723981), hprt1 (107732710), 107742623, 107751968.
Xanthine <=> Xanthosine 5'-phosphate. Xanthosine 5'-phosphate + Diphosphate <=> Xanthine + 5-Phospho-alpha-D-ribose 1-diphosphate (R02142, EC 2.4.2.8). Catalysed by hypoxanthine phosphoribosyltransferase: hprt1l, hprt1, 107742623, 107751968.
Xanthosine 5'-phosphate <=> Xanthosine. Xanthosine 5'-phosphate + H2O <=> Xanthosine + Orthophosphate (R02719, EC 3.1.3.5). Catalysed by 5'-nucleotidase: 107707024, 107707668, 107708657, 107710055, 107712434, 107713283, 107716328, nt5c1ab, nt5m, 107724290, 107729075, 107738462, 107744123, 107758759; 5'-nucleotidase: 107731502, nt5e.
Xanthosine <=> Xanthine. Xanthosine + Orthophosphate <=> Xanthine + alpha-D-Ribose 1-phosphate (R02297, EC 2.4.2.1). Catalysed by purine-nucleoside phosphorylase: 107705461, 107726338, 107727193, 107727769, 107728028, pnp5b, 107738767, pnp5a, 107750205, 107755717.
1,7-Dimethylxanthine <=> 5-Acetylamino-6-formylamino-3-methyluracil (R07940, EC 2.3.1.5). Catalysed by arylamine N-acetyltransferase: 107715136, 107722424, 107738535.
1,7-Dimethylxanthine <=> 1,7-Dimethyluric acid. 1,7-Dimethylxanthine + Oxygen + H2O <=> 1,7-Dimethyluric acid + Hydrogen peroxide (R07977, EC 1.17.3.2). Catalysed by xanthine dehydrogenase/oxidase: 107733164, 107752765.
dGTP <=> dGMP. dGTP + H2O <=> dGMP + Diphosphate (R01855, EC 3.6.1.-). Catalysed by XTP/dITP diphosphohydrolase: 107712840, 107733807.
Deoxyguanosine <=> dGMP. ATP + Deoxyguanosine <=> ADP + dGMP (R01967, EC 2.7.1.113). Catalysed by deoxycitidine/deoxyadenosine/deoxyguanosine kinase: 107715300, 107720908, 107752943, 107756157; deoxyguanosine kinase: dguok (107740006).
Deoxyguanosine <=> dGMP. dGMP + H2O <=> Deoxyguanosine + Orthophosphate (R01968, EC 3.1.3.5, 3.1.3.89). Catalysed by 5'-nucleotidase: 107707024, 107707668, 107708657, 107710055, 107712434, 107713283, 107716328, nt5c1ab, nt5m, 107724290, 107729075, 107738462, 107744123, 107758759; 5'-deoxynucleotidase: 107716823, 107727645; 5'-nucleotidase: 107731502, nt5e.
Deoxyguanosine <=> Guanine. Deoxyguanosine + Orthophosphate <=> Guanine + 2-Deoxy-D-ribose 1-phosphate (R01969, EC 2.4.2.1). Catalysed by purine-nucleoside phosphorylase: 107705461, 107726338, 107727193, 107727769, 107728028, pnp5b, 107738767, pnp5a, 107750205, 107755717.
Dihydrofolate <=> Folate. Dihydrofolate + NAD+ <=> Folate + NADH + H+ (R02235, EC 1.5.1.3). Catalysed by dihydrofolate reductase: 107740349, 107744483, dhfr.
Folate <=> Tetrahydrofolate. Tetrahydrofolate + 2 NAD+ <=> Folate + 2 NADH + 2 H+ (R00937, EC 1.5.1.3). Catalysed by dihydrofolate reductase: 107740349, 107744483, dhfr.
Tetrahydrofolate <=> 10-Formyltetrahydrofolate. 10-Formyltetrahydrofolate + NADP+ + H2O <=> Tetrahydrofolate + CO2 + NADPH + H+ (R00941, EC 1.5.1.6). Catalysed by formyltetrahydrofolate dehydrogenase: 107710173, aldh1l2 (107726046), aldh1l2 (107743541), 107755669.
5,10-Methylenetetrahydrofolate <=> 5-Methyltetrahydrofolate. 5-Methyltetrahydrofolate + NADP+ <=> 5,10-Methylenetetrahydrofolate + NADPH + H+ (R01224, EC 1.5.1.53). Catalysed by methylenetetrahydrofolate reductase (NADPH): mthfr (107710792), 107748978.
Tetrahydrofolate <=> Folinic acid. Folinic acid + L-Glutamate <=> Tetrahydrofolate + N-Formyl-L-glutamate (R03189, EC 2.1.2.5). Catalysed by glutamate formiminotransferase / formiminotetrahydrofolate cyclodeaminase: ftcd.
Folinic acid <=> 5,10-Methenyltetrahydrofolate. ATP + Folinic acid + H+ <=> ADP + Orthophosphate + 5,10-Methenyltetrahydrofolate (R02301, EC 6.3.3.2). Catalysed by 5-formyltetrahydrofolate cyclo-ligase: 107709489, 107742326.
5,10-Methenyltetrahydrofolate <=> 5-Formiminotetrahydrofolate. 5-Formiminotetrahydrofolate + H+ <=> 5,10-Methenyltetrahydrofolate + Ammonia (R02302, EC 4.3.1.4). Catalysed by glutamate formiminotransferase / formiminotetrahydrofolate cyclodeaminase: ftcd.
Tetrahydrofolate <=> 10-Formyltetrahydrofolate. L-Methionyl-tRNA + 10-Formyltetrahydrofolate <=> Tetrahydrofolate + N-Formylmethionyl-tRNA (R03940, EC 2.1.2.9). Catalysed by methionyl-tRNA formyltransferase: 107730235, 107757832, 107757938.
Tetrahydrofolate <=> 5,10-Methenyltetrahydrofolate. 5'-Phosphoribosylglycinamide + 5,10-Methenyltetrahydrofolate + H2O <=> 5'-Phosphoribosyl-N-formylglycinamide + Tetrahydrofolate (R04326, EC 2.1.2.2). Catalysed by phosphoribosylamine--glycine ligase / phosphoribosylglycinamide formyltransferase / phosphoribosylformylglycinamidine cyclo-ligase: gart.
Folate <=> Tetrahydrofolate. Tetrahydrofolate + 2 NADP+ <=> Folate + 2 NADPH + 2 H+ (R00940, EC 1.5.1.3). Catalysed by dihydrofolate reductase: 107740349, 107744483, dhfr.
Dihydrofolate <=> Folate. Dihydrofolate + NADP+ <=> Folate + NADPH + H+ (R02236, EC 1.5.1.3). Catalysed by dihydrofolate reductase: 107740349, 107744483, dhfr.
L-Methionine <=> 4-Methylthio-2-oxobutanoic acid. L-Methionine + H2O + Oxygen <=> 4-Methylthio-2-oxobutanoic acid + Ammonia + Hydrogen peroxide (R00648, EC 1.4.3.2). Catalysed by L-amino-acid oxidase: 107709125, 107717264.
Methanethiol <=> Hydrogen sulfide. Methanethiol + Oxygen + H2O <=> Hydrogen sulfide + Formaldehyde + Hydrogen peroxide (R01851, EC 1.8.3.4). Catalysed by methanethiol oxidase: selenbp1 (107705341), 107756026.
Thiosulfate <=> Sulfite. Thiosulfate + Cyanide ion <=> Sulfite + Thiocyanate (R01931, EC 2.8.1.1). Catalysed by thiosulfate/3-mercaptopyruvate sulfurtransferase: mpst.
ADP <=> AMP. ADP + H2O <=> AMP + Orthophosphate (R00122, EC 3.6.1.5). Catalysed by apyrase: 107707825, entpd8, 107721165, 107732432, 107751912, 107755533.
AMP <=> Adenosine. ATP + Adenosine <=> ADP + AMP (R00185, EC 2.7.1.20). Catalysed by adenosine kinase: 107718675, 107725426, adka (107743514), 107748208.
Adenosine <=> Adenine. Adenosine + Orthophosphate <=> Adenine + alpha-D-Ribose 1-phosphate (R01561, EC 2.4.2.1). Catalysed by purine-nucleoside phosphorylase: 107705461, 107726338, 107727193, 107727769, 107728028, pnp5b, 107738767, pnp5a, 107750205, 107755717; purine-nucleoside/S-methyl-5'-thioadenosine phosphorylase / adenosine deaminase: 107713702, 107748901.
AMP <=> Adenine. AMP + Diphosphate <=> Adenine + 5-Phospho-alpha-D-ribose 1-diphosphate (R00190, EC 2.4.2.7). Catalysed by adenine phosphoribosyltransferase: aprt (107716501), 107730167.
P1,P4-Bis(5'-adenosyl)tetraphosphate <=> ATP. P1,P4-Bis(5'-adenosyl)tetraphosphate + H2O <=> ATP + AMP (R00184, EC 3.6.1.17). Catalysed by bis(5'-nucleosidyl)-tetraphosphatase: 107739745, 107754633.
ATP <=> AMP. ATP + H2O <=> AMP + Diphosphate (R00087, EC 3.6.1.9). Catalysed by ectonucleotide pyrophosphatase/phosphodiesterase family member 1/3: 107733306, 107745282, 107747745.
ATP <=> 3',5'-Cyclic AMP. ATP <=> 3',5'-Cyclic AMP + Diphosphate (R00089, EC 4.6.1.1). Catalysed by adenylate cyclase 1: 107708029, 107712833, 107721119, adcy1b; adenylate cyclase 2: 107711297, 107746972, 107751899, adcy2; adenylate cyclase 3: 107708319; adenylate cyclase 4: 107720483, 107740771; adenylate cyclase 5: adcy5, 107722865; adenylate cyclase 6: 107705664, adcy6b, 107723117, 107745452; adenylate cyclase 7: 107742778, 107750233; adenylate cyclase 8: 107721761, 107726739, 107733159, 107743294, 107749169; adenylate cyclase 9: 107715643, 107718568, 107742090, 107755348.
3',5'-Cyclic AMP <=> AMP. 3',5'-Cyclic AMP + H2O <=> AMP (R00191, EC 3.1.4.17, 3.1.4.53). Catalysed by cAMP-specific phosphodiesterase 4: 107706744, 107709115, pde4ba (107709191), 107709350, 107709896, 107710914, pde4bb (107719260), pde4ca (107722623), 107725012, 107739135, 107743883, 107747102, 107757940; cGMP-inhibited 3',5'-cyclic phosphodiesterase B: 107750617, 107754680; dual 3',5'-cyclic-AMP and -GMP phosphodiesterase 11: 107716907, 107725813, pde11al, 107744711; calcium/calmodulin-dependent 3',5'-cyclic nucleotide phosphodiesterase: 107712805, 107713666, 107716994, 107732053, 107755361, 107757825; cGMP-dependent 3',5'-cyclic phosphodiesterase: pde2a; high affinity cAMP-specific 3',5'-cyclic phosphodiesterase 7: 107705260, 107721883; high affinity cAMP-specific and IBMX-insensitive 3',5'-cyclic phosphodiesterase 8: pde8b (107720919), 107727395; cAMP and cAMP-inhibited cGMP 3',5'-cyclic phosphodiesterase 10: 107717825, 107754764; cGMP-inhibited 3',5'-cyclic phosphodiesterase A: 107707962, 107729133.
dATP <=> dADP. dATP + Pyruvate <=> dADP + Phosphoenolpyruvate (R01138, EC 2.7.1.40). Catalysed by pyruvate kinase: 107709388, pkma, pkmb, pklr.
dADP <=> dAMP. ATP + dAMP <=> ADP + dADP (R01547, EC 2.7.4.3). Catalysed by adenylate kinase: ak5, 107709188, ak8, 107710539, 107715674, 107724312, 107731024, 107740835, 107741445, ak1, ak7a, 107750871, 107751777, 107751872; adenylate kinase: ak6; adenylate/nucleoside-diphosphate kinase: ak9.
dAMP <=> Deoxyadenosine. dAMP + H2O <=> Deoxyadenosine + Orthophosphate (R02088, EC 3.1.3.5, 3.1.3.89). Catalysed by 5'-nucleotidase: 107707024, 107707668, 107708657, 107710055, 107712434, 107713283, 107716328, nt5c1ab, nt5m, 107724290, 107729075, 107738462, 107744123, 107758759; 5'-deoxynucleotidase: 107716823, 107727645; 5'-nucleotidase: 107731502, nt5e.
Deoxyadenosine <=> Deoxyinosine. Deoxyadenosine + H2O <=> Deoxyinosine + Ammonia (R02556, EC 3.5.4.4). Catalysed by adenosine deaminase: 107716171, ada; adenosine deaminase CECR1: 107707423, 107711479, 107725927, 107732789.
Deoxyadenosine <=> Adenine. Deoxyadenosine + Orthophosphate <=> Adenine + 2-Deoxy-D-ribose 1-phosphate (R02557, EC 2.4.2.1). Catalysed by purine-nucleoside phosphorylase: 107705461, 107726338, 107727193, 107727769, 107728028, pnp5b, 107738767, pnp5a, 107750205, 107755717.
dAMP <=> Deoxyadenosine. ATP + Deoxyadenosine <=> ADP + dAMP (R02089, EC 2.7.1.76). Catalysed by deoxycitidine/deoxyadenosine/deoxyguanosine kinase: 107715300, 107720908, 107752943, 107756157.
Sulfite <=> Sulfate. Sulfite + Oxygen + H2O <=> Sulfate + Hydrogen peroxide (R00533, EC 1.8.3.1). Catalysed by sulfite oxidase: suox (107737358).
Hydrogen sulfide <=> S-Sulfanylglutathione. Hydrogen sulfide + Glutathione + Quinone <=> S-Sulfanylglutathione + Hydroquinone (R11929, EC 1.8.5.8). Catalysed by eukaryotic sulfide quinone oxidoreductase: 107712522, 107739076.
S-Sulfanylglutathione <=> Sulfite. S-Sulfanylglutathione + Oxygen + H2O <=> Glutathione + Sulfite (R08678, EC 1.13.11.18). Catalysed by sulfur dioxygenase: ethe1 (107724764).
Cob(I)yrinate a,c diamide <=> Adenosyl cobyrinate a,c diamide. Cob(I)yrinate a,c diamide + ATP <=> Adenosyl cobyrinate a,c diamide + Triphosphate (R05220, EC 2.5.1.17). Catalysed by cob(I)alamin adenosyltransferase: 107741242, 107752154.
1-(5'-Phosphoribosyl)-5-amino-4-imidazolecarboxamide <=> 5-Amino-4-imidazolecarboxyamide. 1-(5'-Phosphoribosyl)-5-amino-4-imidazolecarboxamide + Diphosphate <=> 5-Amino-4-imidazolecarboxyamide + 5-Phospho-alpha-D-ribose 1-diphosphate (R04378, EC 2.4.2.7). Catalysed by adenine phosphoribosyltransferase: aprt, 107730167.
Hypoxanthine <=> Deoxyinosine. Deoxyinosine + Orthophosphate <=> Hypoxanthine + 2-Deoxy-D-ribose 1-phosphate (R02748, EC 2.4.2.1). Catalysed by purine-nucleoside phosphorylase: 107705461, 107726338, 107727193, 107727769, 107728028, pnp5b, 107738767, pnp5a, 107750205, 107755717.
IMP <=> Hypoxanthine. IMP + Diphosphate <=> Hypoxanthine + 5-Phospho-alpha-D-ribose 1-diphosphate (R01132, EC 2.4.2.8). Catalysed by hypoxanthine phosphoribosyltransferase: hprt1l, hprt1, 107742623, 107751968.
IMP <=> GMP. IMP + Ammonia + NADP+ <=> GMP + NADPH + H+ (R01134, EC 1.7.1.7). Catalysed by GMP reductase: 107724294, 107743819, gmpr2 (107753927).
Dimethylallyl diphosphate <=> tRNA containing 6-isopentenyladenosine. Dimethylallyl diphosphate + tRNA adenine <=> Diphosphate + tRNA containing 6-isopentenyladenosine (R01122, EC 2.5.1.75). Catalysed by tRNA dimethylallyltransferase: trit1 (107709271), 107724344.
3-Methyl-2-oxobutanoic acid <=> [Dihydrolipoyllysine-residue (2-methylpropanoyl)transferase] S-(2-methylpropanoyl)dihydrolipoyllysine. 3-Methyl-2-oxobutanoic acid + Enzyme N6-(lipoyl)lysine <=> [Dihydrolipoyllysine-residue (2-methylpropanoyl)transferase] S-(2-methylpropanoyl)dihydrolipoyllysine + CO2 (R01701, EC 1.2.4.4). Catalysed by 2-oxoisovalerate dehydrogenase E1 component subunit alpha: bckdha, 107758241; 2-oxoisovalerate dehydrogenase E1 component subunit beta: 107713906, bckdhb.
2-Oxobutanoate <=> 2-(alpha-Hydroxypropyl)thiamine diphosphate. 2-Oxobutanoate + Thiamin diphosphate <=> 2-(alpha-Hydroxypropyl)thiamine diphosphate + CO2 (R10996, EC 1.2.4.4). Catalysed by 2-oxoisovalerate dehydrogenase E1 component subunit alpha: bckdha, 107758241; 2-oxoisovalerate dehydrogenase E1 component subunit beta: 107713906, bckdhb.
2-(alpha-Hydroxypropyl)thiamine diphosphate <=> Enzyme N6-(S-propyldihydrolipoyl)lysine. 2-(alpha-Hydroxypropyl)thiamine diphosphate + Enzyme N6-(lipoyl)lysine <=> Enzyme N6-(S-propyldihydrolipoyl)lysine + Thiamin diphosphate (R10997, EC 1.2.4.4). Catalysed by 2-oxoisovalerate dehydrogenase E1 component subunit alpha: bckdha, 107758241; 2-oxoisovalerate dehydrogenase E1 component subunit beta: 107713906, bckdhb.
(S)-3-Methyl-2-oxopentanoic acid <=> [Dihydrolipoyllysine-residue (2-methylpropanoyl)transferase] S-(2-methylbutanoyl)dihydrolipoyllysine. (S)-3-Methyl-2-oxopentanoic acid + Enzyme N6-(lipoyl)lysine <=> [Dihydrolipoyllysine-residue (2-methylpropanoyl)transferase] S-(2-methylbutanoyl)dihydrolipoyllysine + CO2 (R04225, EC 1.2.4.4). Catalysed by 2-oxoisovalerate dehydrogenase E1 component subunit alpha: bckdha, 107758241; 2-oxoisovalerate dehydrogenase E1 component subunit beta: 107713906, bckdhb.
(S)-2-Methylbutanoyl-CoA <=> [Dihydrolipoyllysine-residue (2-methylpropanoyl)transferase] S-(2-methylbutanoyl)dihydrolipoyllysine. (S)-2-Methylbutanoyl-CoA + Enzyme N6-(dihydrolipoyl)lysine <=> CoA + [Dihydrolipoyllysine-residue (2-methylpropanoyl)transferase] S-(2-methylbutanoyl)dihydrolipoyllysine (R03174, EC 2.3.1.168). Catalysed by 2-oxoisovalerate dehydrogenase E2 component (dihydrolipoyl transacylase): 107715105, 107715513, dbt.
D-Fructose <=> D-Fructose 6-phosphate. ATP + D-Fructose <=> ADP + D-Fructose 6-phosphate (R00760, EC 2.7.1.1). Catalysed by hexokinase: 107708252, 107725456, 107725457, 107743550, 107743551, hk2.
D-Fructose <=> D-Fructose 1-phosphate. ATP + D-Fructose <=> ADP + D-Fructose 1-phosphate (R00866, EC 2.7.1.3). Catalysed by ketohexokinase: 107725530, 107729261.
D-Fructose 1-phosphate <=> Glycerone phosphate. D-Fructose 1-phosphate <=> Glycerone phosphate + D-Glyceraldehyde (R02568, EC 4.1.2.13). Catalysed by fructose-bisphosphate aldolase, class I: aldoab, 107713203, aldoca, aldoaa, 107727913, 107731973, 107736474, 107738016, 107742480, 107754474, 107754881.
alpha-D-Glucose <=> beta-D-Glucose (R01602, EC 5.1.3.3). Catalysed by aldose 1-epimerase: 107708368, galm.
beta-D-Glucose <=> beta-D-Glucose 6-phosphate. ATP + beta-D-Glucose <=> ADP + beta-D-Glucose 6-phosphate (R01600, EC 2.7.1.1, 2.7.1.2). Catalysed by hexokinase: 107708252, 107725456, 107725457, 107743550, 107743551, hk2; glucokinase: 107712466, 107753094.
beta-D-Glucose <=> beta-D-Glucose 6-phosphate. beta-D-Glucose + ADP <=> beta-D-Glucose 6-phosphate + AMP (R09086, EC 2.7.1.147). Catalysed by ADP-dependent glucokinase: adpgk2, 107729230, 107745566, 107754317.
alpha-D-Glucose <=> Dextrin. Dextrin + H2O <=> D-Glucose + Dextrin (R01791, EC 3.2.1.3). Catalysed by maltase-glucoamylase: 107735994, 107755676.
alpha-D-Glucose 6-phosphate <=> alpha-D-Glucose. alpha-D-Glucose 6-phosphate + H2O <=> alpha-D-Glucose + Orthophosphate (R01788, EC 3.1.3.9). Catalysed by glucose-6-phosphatase: g6pc3 (107708917), g6pc1a.2 (107708933), 107708934, g6pc1b (107729528), 107736249, 107739755.
(Man)1 (Ser/Thr)1 <=> (GlcNAc)1 (Man)1 (Ser/Thr)1. UDP-N-acetyl-D-glucosamine + G13027 <=> UDP + G13026 (R07619, EC 2.4.1.-). Catalysed by beta-1,2-N-acetylglucosaminyltransferase: 107717132, pomgnt1 (107731649).
(GlcNAc)1 (Man)1 (Ser/Thr)1 <=> (GlcNAc)2 (Man)1 (Ser/Thr)1. UDP-N-acetyl-D-glucosamine + G13026 <=> UDP + G13028 (R07621, EC 2.4.1.-). Catalysed by mannosyl alpha-1,6-glycoprotein beta-1,6-N-acetyl-glucosaminyltransferase, isozyme B: 107731677, mgat5b.
CTP <=> CMP. CTP + H2O <=> CMP + Diphosphate (R00515, EC 3.6.1.9, 3.6.1.-). Catalysed by ectonucleotide pyrophosphatase/phosphodiesterase family member 1/3: 107733306, 107745282, 107747745; putative bifunctional nucleoside triphosphate pyrophosphatase / methyltransferase: asmtl (107748137).
CMP <=> Cytidine. CMP + H2O <=> Cytidine + Orthophosphate (R00511, EC 3.1.3.5, 3.1.3.91). Catalysed by 5'-nucleotidase: 107707024, 107707668, 107708657, 107710055, 107712434, 107713283, 107716328, nt5c1ab, nt5m, 107724290, 107729075, 107738462, 107744123, 107758759; 5'-nucleotidase: 107731502, nt5e; 7-methylguanosine nucleotidase: 107714420, 107720166, 107730547.
Cytidine <=> Uridine. Cytidine + H2O <=> Uridine + Ammonia (R01878, EC 3.5.4.5). Catalysed by cytidine deaminase: 107714500, 107714944, 107714980, 107738085, cdab (107751011), 107751839.
Malonate <=> Malonyl-CoA. ATP + Malonate + CoA <=> AMP + Diphosphate + Malonyl-CoA (R12300, EC 6.2.1.76, 6.2.1.-). Catalysed by malonyl-CoA/methylmalonyl-CoA synthetase: acsf3.
Uracil <=> Pseudouridine 5'-phosphate. Uracil + D-Ribose 5-phosphate <=> Pseudouridine 5'-phosphate + H2O (R01055, EC 4.2.1.70). Catalysed by pseudouridylate synthase / pseudouridine kinase: 107716627, 107753568.
CMP <=> Cytidine. ATP + Cytidine <=> ADP + CMP (R00513, EC 2.7.1.48). Catalysed by uridine kinase: 107705741, 107705984, 107716958, uck2b (107719266), 107722061, 107723126, 107727570, 107731246, uck1 (107737195), 107745792.
CMP <=> Cytidine. UTP + Cytidine <=> UDP + CMP (R00516). Catalysed by uridine kinase: 107705741, 107705984, 107716958, uck2b, 107722061, 107723126, 107727570, 107731246, uck1, 107745792.
CMP <=> Cytidine. GTP + Cytidine <=> GDP + CMP (R00517, EC 2.7.1.48). Catalysed by uridine kinase: 107705741, 107705984, 107716958, uck2b, 107722061, 107723126, 107727570, 107731246, uck1, 107745792.
CMP <=> Cytidine. dATP + Cytidine <=> dADP + CMP (R01548). Catalysed by uridine kinase: 107705741, 107705984, 107716958, uck2b, 107722061, 107723126, 107727570, 107731246, uck1, 107745792.
CMP <=> Cytidine. dGTP + Cytidine <=> dGDP + CMP (R02091). Catalysed by uridine kinase: 107705741, 107705984, 107716958, uck2b, 107722061, 107723126, 107727570, 107731246, uck1, 107745792.
CMP <=> Cytidine. dCTP + Cytidine <=> dCDP + CMP (R02371). Catalysed by uridine kinase: 107705741, 107705984, 107716958, uck2b, 107722061, 107723126, 107727570, 107731246, uck1, 107745792.
CMP <=> Cytidine. dUTP + Cytidine <=> dUDP + CMP (R02372). Catalysed by uridine kinase: 107705741, 107705984, 107716958, uck2b, 107722061, 107723126, 107727570, 107731246, uck1, 107745792.
CTP <=> CDP. CTP + H2O <=> CDP + Orthophosphate (R00569, EC 3.6.1.5). Catalysed by apyrase: 107707825, entpd8, 107721165, 107732432, 107751912, 107755533.
CDP <=> CMP. ATP + CMP <=> ADP + CDP (R00512, EC 2.7.4.14). Catalysed by UMP-CMP kinase: 107709354, cmpk1; UMP-CMP kinase 2, mitochondrial: 107707687, 107752801.
CDP <=> CMP. CDP + H2O <=> CMP + Orthophosphate (R00514, EC 3.6.1.5). Catalysed by apyrase: 107707825, entpd8, 107721165, 107732432, 107751912, 107755533.
dCTP <=> dCMP. dCTP + H2O <=> dCMP + Diphosphate (R01668, EC 3.6.1.12). Catalysed by dCTP diphosphatase: dctpp1 (107745859).
UTP <=> UDP. UTP + H2O <=> UDP + Orthophosphate (R00159, EC 3.6.1.5). Catalysed by apyrase: 107707825, entpd8, 107721165, 107732432, 107751912, 107755533.
dUDP <=> dUMP. ATP + dUMP <=> ADP + dUDP (R02098, EC 2.7.4.9). Catalysed by dTMP kinase: dtymk.
dUMP <=> dCMP. dCMP + H2O <=> dUMP + Ammonia (R01663, EC 3.5.4.12). Catalysed by dCMP deaminase: dctd (107737125), 107748833.
L-Lysine + Biotin <=> Biocytin. Biocytin + H2O <=> Biotin + L-Lysine (R01077, EC 3.5.1.12). Catalysed by biotinidase: btd (107732456).
D-Proline <=> 1-Pyrroline-2-carboxylate. D-Proline + Oxygen <=> 1-Pyrroline-2-carboxylate + Hydrogen peroxide (R02894, EC 1.4.3.3). Catalysed by D-amino-acid oxidase: 107727153, dao.3, 107741224.
Cadaverine <=> 5-Aminopentanal. Cadaverine + H2O + Oxygen <=> 5-Aminopentanal + Ammonia + Hydrogen peroxide (R06740, EC 1.4.3.21). Catalysed by primary-amine oxidase: aoc2 (107729559).
(S)-2,3,4,5-Tetrahydropyridine-2-carboxylate <=> L-Pipecolate. L-Pipecolate + Oxygen <=> (S)-2,3,4,5-Tetrahydropyridine-2-carboxylate + Hydrogen peroxide (R02204, EC 1.5.3.7). Catalysed by sarcosine oxidase / L-pipecolate oxidase: pipox.
D-Serine <=> Pyruvate. D-Serine <=> Pyruvate + Ammonia (R00221, EC 4.3.1.18). Catalysed by D-serine ammonia-lyase: 107737263.
L-Serine <=> Dehydroalanine. L-Serine <=> Dehydroalanine + H2O (R00590, EC 4.3.1.17). Catalysed by L-serine/L-threonine ammonia-lyase: 107725348, 107751773.
L-Serine <=> L-Cysteine. L-Serine + Hydrogen sulfide <=> L-Cysteine + H2O (R00891, EC 4.2.1.22). Catalysed by cystathionine beta-synthase: 107712539, 107715910, cbsb, 107742639.
L-Serine <=> 5,10-Methylenetetrahydromethanopterin. L-Serine + 5,6,7,8-Tetrahydromethanopterin <=> 5,10-Methylenetetrahydromethanopterin + Glycine + H2O (R09099, EC 2.1.2.1). Catalysed by glycine hydroxymethyltransferase: 107720052, shmt2, shmt1.
UDP-N-acetyl-alpha-D-glucosamine <=> Chitin. UDP-N-acetyl-alpha-D-glucosamine + Chitin <=> UDP + Chitin (R02335, EC 2.4.1.16). Catalysed by chitin synthase: 107725003, 107749305.
Chitin <=> N-Acetyl-D-glucosamine. Chitin + H2O <=> N-Acetyl-D-glucosamine + Chitin (R01206, EC 3.2.1.14). Catalysed by chitinase: 107727178, 107727181, 107727185, 107727739, 107727740, 107727762, 107727763, 107735858, 107737653, 107741311.
N-Acetyl-D-glucosamine <=> N-Acetyl-D-mannosamine (R01207, EC 5.1.3.8). Catalysed by N-acylglucosamine 2-epimerase: 107725049, renbp (107747208).
Chitin <=> Chitobiose. Chitin + H2O <=> Chitobiose + Chitin (R02334, EC 3.2.1.14). Catalysed by chitinase: 107727178, 107727181, 107727185, 107727739, 107727740, 107727762, 107727763, 107735858, 107737653, 107741311.
Chitobiose <=> N-Acetyl-D-glucosamine. Chitobiose + H2O <=> 2 N-Acetyl-D-glucosamine (R00022, EC 3.2.1.52). Catalysed by hexosaminidase: 107718643, hexa, 107757500.
Uroporphyrinogen I <=> Coproporphyrinogen I. Uroporphyrinogen I <=> Coproporphyrinogen I + 4 CO2 (R04972, EC 4.1.1.37). Catalysed by uroporphyrinogen decarboxylase: 107714848, urod.
Heme <=> Biliverdin. Heme + 3 [Reduced NADPH---hemoprotein reductase] + 3 Oxygen <=> Biliverdin + CO + Fe2+ + 3 [Oxidized NADPH---hemoprotein reductase] + 3 H2O (R00311, EC 1.14.14.18). Catalysed by heme oxygenase 1: hmox1b (107705926), 107719331, 107728431; heme oxygenase 2: 107718627, 107735607, hmox2a (107742095), 107742125.
Heme <=> Cytochrome c. Cytochrome c <=> Apocytochrome c + Heme (R02480, EC 4.4.1.17). Catalysed by cytochrome c heme-lyase: hccsa.1 (107710606), 107712780, 107739016.
Heme <=> Heme O. Heme + H2O + trans,trans-Farnesyl diphosphate <=> Heme O + Diphosphate (R07411, EC 2.5.1.141). Catalysed by heme o synthase: 107753249.
Heme O <=> Heme A. Heme O + H2O + 2 Acceptor <=> Heme A + 2 Reduced acceptor (R07412, EC 1.17.99.9). Catalysed by heme a synthase: 107753717, 107758569.

This pathway is Metabolic pathways - Sinocyclocheilus rhinocerous.
KEGG pathway srx01100
